beta-Lactam resistance - Serratia sp. FS14
KEGG pathway serf01501
Organism: Serratia sp. FS14 (Prokaryotes > Bacteria > Enterobacteria > Serratia)
Projected from a reference pathway through KEGG orthologs, so not all of it need apply to this organism.
Class: Human Diseases > Drug resistance: antimicrobial

The beta-lactam antibiotics are the most widely used group of antibiotics, which exert their effect by interfering with the structural crosslinking of peptidoglycans in bacterial cell walls. Over the past decades, a rapid increase in the number of beta-lactam-resistant clinical isolates is observed. Bacterial resistance to beta-lactam antibiotics can be achieved by any of the following strategies: producing inactivating enzymes called beta-lactamases, altering the beta-lactam targets of penicillin-binding proteins (PBPs), reducing transport of beta-lactams into the periplasmic space via changes in porins, and using the mechanisms for exclusion of beta-lactams by way of efflux pumps. Resistance may result from intrinsic properties of organisms, through gene mutations, and through plasmid- and transposon-specified genes.

## Interactions and regulation (reference wiring, genes placed by orthology)
UDPMurNAc(oyl-L-Ala-D-gamma-Glu-L-Lys-D-Ala-D-Ala) inhibits L085_17335 [ampR].
L085_17335 [ampR] represses expression of L085_17330 [ampC].
L085_19915 [ompF] activates beta-Lactam antibiotics.
beta-Lactam antibiotics inhibits mrcA, L085_16895 [mrdA]/L085_22600 [mrdA], L085_00550 [ftsI]/L085_16890 [ftsI] and the complex of L085_16370 [acrB]/L085_23225 [acrB] + L085_16365 [acrA]/L085_23220 [acrA] + tolC group (tolC, L085_08775 [oprM], L085_09370 [oprM], L085_16375 [oprM], L085_19430 [oprM]).
beta-Lactam antibiotics indirectly activates ampG and oppB group (oppB, oppD, L085_15235 [oppA], L085_15240 [oppA], L085_15700 [oppA], L085_16135 [oppA], L085_15250 [oppC], L085_15260 [oppF]).
oppB group indirectly activates L085_17270 [nagZ]/L085_19090 [nagZ].
ampG indirectly activates L085_17270 [nagZ]/L085_19090 [nagZ].
L085_17270 [nagZ]/L085_19090 [nagZ] indirectly inhibits L085_17335 [ampR].
L085_11835 [ompC] activates beta-Lactam antibiotics.
L085_17330 [ampC] inhibits beta-Lactam antibiotics.
L085_11860 [bla2] inhibits beta-Lactam antibiotics.

## Genes
L085_19915: outer membrane pore protein N, non-specific [K09476]
L085_11835: outer membrane porin protein C [K09475]
ampG (L085_23380): muropeptide transporter [K08218]
L085_17270: glycoside hydrolase [K01207; EC 3.2.1.52]
L085_19090: beta-hexosaminidase [K01207; EC 3.2.1.52]
L085_17335: LysR family transcriptional regulator [K17850]
L085_17330: beta-lactamase/D-alanine carboxypeptidase [K01467; EC 3.5.2.6]
L085_15235: oligopeptide ABC transporter substrate-binding protein OppA1 [K15580]
L085_15240: oligopeptide ABC transporter substrate-binding protein OppA [K15580]
L085_15700: murein tripeptide ABC transporter periplasmic substrate-binding protein [K15580]
L085_16135: ABC transporter periplasmic protein [K15580]
oppB (L085_15245): oligopeptide transporter permease [K15581]
L085_15250: oligopeptide ABC transporter permease OppC [K15582]
oppD (L085_15255): oligopeptide transporter ATP-binding component [K15583]
L085_15260: oligopeptide ABC transporter ATP-binding protein OppF [K10823]
L085_16365: RND family efflux transporter MFP subunit [K03585]
L085_23220: multidrug efflux system protein [K03585]
L085_16370: hydrophobe/amphiphile efflux-1 (HAE1) family protein [K18138]
L085_23225: multidrug efflux system protein AcrB [K18138]
L085_08775: NodT family RND efflux system outer membrane lipoprotein [K18139]
L085_09370: outer membrane factor of efflux pump [K18139]
L085_16375: copper/silver efflux system, outer membrane component [K18139]
L085_19430: RND efflux system outer membrane lipoprotein [K18139]
tolC (L085_07035): outer membrane channel protein [K12340]
mrcA (L085_03090): penicillin-binding protein 1a [K05366; EC 2.4.99.28, 3.4.16.4]
L085_16895: penicillin-binding protein 2 [K05515; EC 3.4.16.4]
L085_22600: penicillin-binding protein 2 [K05515; EC 3.4.16.4]
L085_00550: peptidoglycan synthase FtsI [K03587; EC 3.4.16.4]
L085_16890: peptidoglycan glycosyltransferase [K03587; EC 3.4.16.4]
L085_11860: beta-lactamase [K17837; EC 3.5.2.6]

## Related pathways
Peptidoglycan biosynthesis
